Transport [erm, er] in Saccharomyces cerevisiae S288C
Subsystem of Model Exported from COBRA Toolbox (hongzhonglu/yeast_GEM_multi_omics_analysis), a genome-scale metabolic model of Saccharomyces cerevisiae S288C. It holds 4 reactions.

1. lignoceric acid transport, ER membrane-ER (r_3937)
   lignoceric acid (s_2869) <=> lignoceric acid (s_1085)  (cytoplasm)

2. cerotic acid transport, ER membrane-ER (r_3938)
   cerotic acid (s_2870) <=> cerotic acid (s_0507)  (cytoplasm)

3. ergosterol transport, ER-ER membrane (r_3939)
   ergosterol (s_0667) <=> ergosterol (s_3441)  (cytoplasm)

4. phosphate transport, ER-ER membrane (r_3940)
   phosphate (s_1323) => phosphate (s_2966)  (cytoplasm)